Reactions with no subsystem in Hahella chejuensis KCTC 2396 (part 1 of 2)
Subsystem of KBase model GCF_000012985.1, a genome-scale metabolic model of Hahella chejuensis KCTC 2396. It holds 221 reactions and 226 genes.

reaction | equation | compartment | EC | gene rule | PMID
FACOAL160(ISO) | ATP + CoA + fa6 => PPi + AMP + fa6coa | cytosol | 6.2.1.3 | HCH_RS27720 and HCH_RS29885 and HCH_RS29830 and HCH_RS20110 and HCH_RS25805 and HCH_RS13375 and HCH_RS11970 and HCH_RS11320 and HCH_RS21930 | -
isohexadecanoyl-1-acylglycerol-3-phosphate O-acyltransferase | fa6coa + 1-isohexadecanoyl-sn-glycerol 3-phosphate => CoA + H+ + 1,2-diisohexadecanoyl-sn-glycerol 3-phosphate | cytosol | 2.3.1.51 | HCH_RS07945 and HCH_RS12445 and HCH_RS07780 | -
isohexadecanoyl-phosphatidate cytidylyltransferase | CTP + 1,2-diisohexadecanoyl-sn-glycerol 3-phosphate <=> PPi + H+ + CDP-1,2-diisohexadecanoylglycerol | cytosol | 2.7.7.41 | HCH_RS23565 and HCH_RS09250 | -
isohexadecanoyl-CDPdiacylglycerol-serine O-phosphatidyltransferase | L-Serine + CDP-1,2-diisohexadecanoylglycerol => CMP + 2 H+ + Diisohexadecanoylphosphatidylserine | cytosol | 2.7.8.8 | HCH_RS26580 | -
isohexadecanoyl-phosphatidylserine decarboxylase | 2 H+ + Diisohexadecanoylphosphatidylserine <=> CO2 + Diisohexadecanoylphosphatidylethanolamine | cytosol | 4.1.1.65 | HCH_RS24240 | -
isohexadecanoyl-CDPdiacylglycerol:sn-glycerol-3-phosphate 3-phosphatidyltransferase | Glycerol-3-phosphate + CDP-1,2-diisohexadecanoylglycerol <=> CMP + Diisohexadecanoylphosphatidylglycerophosphate | cytosol | 2.7.8.5 | HCH_RS18055 and HCH_RS08650 | -
isohexadecanoyl-Phosphatidylglycerophosphate phosphohydrolase | H2O + Diisohexadecanoylphosphatidylglycerophosphate => Phosphate + H+ + Diisohexadecanoylphosphatidylglycerol | cytosol | 3.1.3.27 | HCH_RS26760 or HCH_RS07905 | -
isohexadecanoyl-cardiolipin synthase | 2 Diisohexadecanoylphosphatidylglycerol <=> Glycerol + Isohexadecanoylcardiolipin (B. subtilis) | cytosol | - | HCH_RS09690 | -
stearoyl-cardiolipin synthase | 2 Phosphatidylglycerol dioctadecanoyl <=> Glycerol + Stearoylcardiolipin (B. subtilis) | cytosol | - | HCH_RS09690 | -
isoheptadecanoyl-cardiolipin synthase | 2 Diisoheptadecanoylphosphatidylglycerol <=> Glycerol + Isoheptadecanoylcardiolipin (B. subtilis) | cytosol | - | HCH_RS09690 | -
anteisoheptadecanoyl-cardiolipin synthase | 2 Dianteisoheptadecanoylphosphatidylglycerol <=> Glycerol + Anteisoheptadecanoylcardiolipin (B. subtilis) | cytosol | - | HCH_RS09690 | -
myristoyl-cardiolipin synthase | 2 Phosphatidylglycerol ditetradecanoyl <=> Glycerol + Myristoylcardiolipin (B. subtilis) | cytosol | - | HCH_RS09690 | -
isopentadecanoyl-cardiolipin synthase | 2 Diisopentadecanoylphosphatidylglycerol <=> Glycerol + Isopentadecanoylcardiolipin (B. subtilis) | cytosol | - | HCH_RS09690 | -
palmitoyl-cardiolipin synthase | 2 Phosphatidylglycerol dihexadecanoyl <=> Glycerol + Palmitoylcardiolipin (B. subtilis) | cytosol | - | HCH_RS09690 | -
isotetradecanoyl-cardiolipin synthase | 2 Diisotetradecanoylphosphatidylglycerol <=> Glycerol + Isotetradecanoylcardiolipin (B. subtilis) | cytosol | - | HCH_RS09690 | -
anteisopentadecanoyl-cardiolipin synthase | 2 Dianteisopentadecanoylphosphatidylglycerol <=> Glycerol + Anteisopentadecanoylcardiolipin (B. subtilis) | cytosol | - | HCH_RS09690 | -
GramNegativeBiomass auto biomass | 35.5403 H2O + 40.1102 ATP + 0.00309647 NAD + 0.00309647 NADP + 0.00309647 CoA + 0.00309647 FAD + 0.00309647 Pyridoxal phosphate + 0.00309647 S-Adenosyl-L-methionine + 0.219088 L-Glutamate + 0.00309647 Heme + 0.00309647 Mn2+ + 0.50987 Glycine + 0.00309647 Zn2+ + 0.427934 L-Alanine + 0.135407 GTP + 0.285438 L-Lysine + 0.200831 L-Aspartate + 0.00309647 GSH + 0.00309647 Sulfate + 0.246697 L-Arginine + 0.0841036 CTP + 0.219088 L-Glutamine + 0.179456 L-Serine + 0.00309647 TPP + 0.00309647 Cu2+ + 0.127801 L-Methionine + 0.0908319 UTP + 0.00309647 Ca2+ + 0.0472019 L-Tryptophan + 0.154519 L-Phenylalanine + 0.120677 L-Tyrosine + 0.0761465 L-Cysteine + 0.00309647 Tetrahydrofolate + 0.00309647 Cl- + 0.375389 L-Leucine + 0.0147705 dATP + 0.00309647 Putrescine + 0.0792636 L-Histidine + 0.184355 L-Proline + 0.200831 L-Asparagine + 0.00309647 Co2+ + 0.352233 L-Valine + 0.211073 L-Threonine + 0.00309647 Calomide + 0.00309647 10-Formyltetrahydrofolate + 0.00309647 K+ + 0.00309647 Riboflavin + 0.0172696 dGTP + 0.00309647 Mg + 0.00309647 Spermidine + 0.241799 L-Isoleucine + 0.00309647 5-Methyltetrahydrofolate + 0.0172696 dCTP + 0.0147705 TTP + 0.00309647 Siroheme + 0.0250106 Bactoprenyl diphosphate + 0.00309647 Fe2+ + 0.00309647 fe3 + 0.00309647 ACP + 0.00309647 2-Demethylmenaquinone 8 + 0.0250106 core oligosaccharide lipid A + 0.00309647 Menaquinone 8 + 0.010648 phosphatidylethanolamine dioctadecanoyl + 0.010648 Phosphatidylglycerol dioctadecanoyl + 0.00309647 Ubiquinone-8 + 0.0250106 Peptidoglycan polymer (n subunits) + 0.010648 Diisoheptadecanoylphosphatidylethanolamine + 0.010648 Dianteisoheptadecanoylphosphatidylethanolamine + 0.010648 Diisoheptadecanoylphosphatidylglycerol + 0.010648 Dianteisoheptadecanoylphosphatidylglycerol + 0.010648 Stearoylcardiolipin (B. subtilis) + 0.010648 Isoheptadecanoylcardiolipin (B. subtilis) + 0.010648 Anteisoheptadecanoylcardiolipin (B. subtilis) + Protein biosynthesis + DNA replication + RNA transcription => 40 ADP + 39.9969 Phosphate + 0.484598 PPi + 40 H+ + 0.00309647 Dimethylbenzimidazole + 0.00309647 Cobinamide + Biomass + 0.00309647 apo-ACP + 0.0250106 Peptidoglycan polymer (n-1 subunits) | cytosol | - | - | -
Peptidoglycan subunit synthesis | Undecaprenyl-diphospho-N-acetylmuramoyl--N-acetylglucosamine-L-ala-D-glu-meso-2-6-diaminopimeloyl-D-ala-D-ala + Peptidoglycan polymer (n-1 subunits) <=> Bactoprenyl diphosphate + Peptidoglycan polymer (n subunits) | cytosol | - | HCH_RS26875 and HCH_RS28175 and HCH_RS31710 | -
isohexadecanoyl-Diacylglycerol kinase | ATP + 1,2-Diisohexadecanoyl-sn-glycerol <=> ADP + 1,2-diisohexadecanoyl-sn-glycerol 3-phosphate | cytosol | 2.7.1.107 | HCH_RS21805 | -
isohexadecanoyl-glycerol-3-phosphate O-acyltransferase | Glycerol-3-phosphate + fa6coa => CoA + 1-isohexadecanoyl-sn-glycerol 3-phosphate | cytosol | 2.3.1.15 | HCH_RS22850 or HCH_RS28265 | -
14-methyl-pentadecanoyl-ACP:[acyl-carrier-protein] transferase | CoA + 2 H+ + 14-methyl-pentadecanoyl-ACP <=> fa6coa + ACP | cytosol | 2.3.1.0 | HCH_RS09740 and HCH_RS27545 and HCH_RS15500 and HCH_RS15675 | -
[Acyl-carrier-protein] acetyltransferase | CoA + Myristoyl-ACP <=> Myristoyl-CoA + ACP | cytosol | - | HCH_RS09740 and HCH_RS27545 and HCH_RS15500 and HCH_RS15675 | -
myristoyl-glycerol-3-phosphate O-acyltransferase | Glycerol-3-phosphate + Myristoyl-CoA => CoA + 1-tetradecanoyl-sn-glycerol 3-phosphate | cytosol | 2.3.1.15 | HCH_RS22850 or HCH_RS28265 | -
myristoyl-1-acylglycerol-3-phosphate O-acyltransferase | H+ + Myristoyl-CoA + 1-tetradecanoyl-sn-glycerol 3-phosphate => CoA + 1,2-ditetradecanoyl-sn-glycerol 3-phosphate | cytosol | 2.3.1.51 | HCH_RS07945 and HCH_RS12445 and HCH_RS07780 | -
stearyl-ACP:[acyl-carrier-protein] transferase | CoA + H+ + Octodecanoyl-ACP <=> strcoa + ACP | cytosol | 2.3.1.3 | HCH_RS09740 and HCH_RS27545 and HCH_RS15500 and HCH_RS15675 | -
stearoyl-1-acylglycerol-3-phosphate O-acyltransferase | H+ + strcoa + 1-octadecanoyl-sn-glycerol 3-phosphate => CoA + 1,2-dioctadecanoyl-sn-glycerol 3-phosphate | cytosol | 2.3.1.51 | HCH_RS07945 and HCH_RS12445 and HCH_RS07780 | -
13-methyl-tetra-decanoyl-ACP:[acyl-carrier-protein] transferase | CoA + 2 H+ + 13-methyl-tetra-decanoyl-ACP <=> fa3coa + ACP | cytosol | 2.3.1.0 | HCH_RS09740 and HCH_RS27545 and HCH_RS15500 and HCH_RS15675 | -
isopentadecanoyl-glycerol-3-phosphate O-acyltransferase | Glycerol-3-phosphate + fa3coa => CoA + 1-isopentadecanoyl-sn-glycerol 3-phosphate | cytosol | 2.3.1.15 | HCH_RS22850 or HCH_RS28265 | -
isopentadecanoyl-1-acylglycerol-3-phosphate O-acyltransferase | fa3coa + 1-isopentadecanoyl-sn-glycerol 3-phosphate => CoA + H+ + 1,2-diisopentadecanoyl-sn-glycerol 3-phosphate | cytosol | 2.3.1.51 | HCH_RS07945 and HCH_RS12445 and HCH_RS07780 | -
isopentadecanoyl-Diacylglycerol kinase | ATP + 1,2-Diisopentadecanoyl-sn-glycerol <=> ADP + 1,2-diisopentadecanoyl-sn-glycerol 3-phosphate | cytosol | 2.7.1.107 | HCH_RS21805 | -
isopentadecanoyl-phosphatidate cytidylyltransferase | CTP + 1,2-diisopentadecanoyl-sn-glycerol 3-phosphate <=> PPi + H+ + CDP-1,2-diisopentadecanoylglycerol | cytosol | 2.7.7.41 | HCH_RS23565 and HCH_RS09250 | -
isopentadecanoyl-CDPdiacylglycerol:sn-glycerol-3-phosphate 3-phosphatidyltransferase | Glycerol-3-phosphate + CDP-1,2-diisopentadecanoylglycerol <=> CMP + Diisopentadecanoylphosphatidylglycerophosphate | cytosol | 2.7.8.5 | HCH_RS18055 and HCH_RS08650 | -
isopentadecanoyl-Phosphatidylglycerophosphate phosphohydrolase | H2O + Diisopentadecanoylphosphatidylglycerophosphate => Phosphate + H+ + Diisopentadecanoylphosphatidylglycerol | cytosol | 3.1.3.27 | HCH_RS26760 or HCH_RS07905 | -
isopentadecanoyl-CDPdiacylglycerol-serine O-phosphatidyltransferase | L-Serine + CDP-1,2-diisopentadecanoylglycerol => CMP + 2 H+ + Diisopentadecanoylphosphatidylserine | cytosol | 2.7.8.8 | HCH_RS26580 | -
isopentadecanoyl-phosphatidylserine decarboxylase | 2 H+ + Diisopentadecanoylphosphatidylserine <=> CO2 + Diisopentadecanoylphosphatidylethanolamine | cytosol | 4.1.1.65 | HCH_RS24240 | -
2-methylbutanoyl-CoA:[acyl-carrier-protein] transferase | 2-Methylbutyryl-CoA + ACP <=> CoA + H+ + 2-methylbutyryl-ACP | cytosol | 2.3.1.0 | HCH_RS09740 and HCH_RS27545 and HCH_RS15500 and HCH_RS15675 | -
4-methyl-3-oxo-hexanoyl-ACP:malonyl-[acyl-carrier-protein] C-acyltransferase (decarboxylating) | Malonyl-acyl-carrierprotein- + 2-methylbutyryl-ACP => CO2 + ACP + 4-methyl-3-oxo-hexanoyl-ACP | cytosol | 2.3.1.0 | HCH_RS11985 | -
2-methylpropionyl-CoA:[acyl-carrier-protein] transferase | Isobutyryl-CoA + ACP <=> CoA + H+ + isobutyryl-ACP | cytosol | 2.3.1.0 | HCH_RS09740 and HCH_RS27545 and HCH_RS15500 and HCH_RS15675 | -
2-methylpropionyl-ACP:malonyl-[acyl-carrier-protein] C-acyltransferase (decarboxylating) | Malonyl-acyl-carrierprotein- + isobutyryl-ACP => CO2 + ACP + 4-methyl-3-oxo-pentanoyl-ACP | cytosol | 2.3.1.0 | HCH_RS11985 | -
14-methyl-hexa-decanoyl-ACP:[acyl-carrier-protein] transferase | CoA + 2 H+ + 14-methyl-hexa-decanoyl-ACP <=> fa12coa + ACP | cytosol | 2.3.1.0 | HCH_RS09740 and HCH_RS27545 and HCH_RS15500 and HCH_RS15675 | -
anteisoheptadecanoyl-1-acylglycerol-3-phosphate O-acyltransferase | fa12coa + 1-anteisoheptadecanoyl-sn-glycerol 3-phosphate => CoA + H+ + 1,2-dianteisoheptadecanoyl-sn-glycerol 3-phosphate | cytosol | 2.3.1.51 | HCH_RS07945 and HCH_RS07780 and HCH_RS12445 | -
anteisoheptadecanoyl-Diacylglycerol kinase | ATP + 1,2-Dianteisoheptadecanoyl-sn-glycerol <=> ADP + 1,2-dianteisoheptadecanoyl-sn-glycerol 3-phosphate | cytosol | 2.7.1.107 | HCH_RS21805 | -
anteisoheptadecanoyl-phosphatidate cytidylyltransferase | CTP + 1,2-dianteisoheptadecanoyl-sn-glycerol 3-phosphate <=> PPi + H+ + CDP-1,2-dianteisoheptadecanoylglycerol | cytosol | 2.7.7.41 | HCH_RS23565 and HCH_RS09250 | -
anteisoheptadecanoyl-CDPdiacylglycerol-serine O-phosphatidyltransferase | L-Serine + CDP-1,2-dianteisoheptadecanoylglycerol => CMP + 2 H+ + Dianteisoheptadecanoylphosphatidylserine | cytosol | 2.7.8.8 | HCH_RS26580 | -
anteisoheptadecanoyl-phosphatidylserine decarboxylase | 2 H+ + Dianteisoheptadecanoylphosphatidylserine <=> CO2 + Dianteisoheptadecanoylphosphatidylethanolamine | cytosol | 4.1.1.65 | HCH_RS24240 | -
anteisoheptadecanoyl-CDPdiacylglycerol:sn-glycerol-3-phosphate 3-phosphatidyltransferase | Glycerol-3-phosphate + CDP-1,2-dianteisoheptadecanoylglycerol <=> CMP + Dianteisoheptadecanoylphosphatidylglycerophosphate | cytosol | 2.7.8.5 | HCH_RS18055 and HCH_RS08650 | -
anteisoheptadecanoyl-Phosphatidylglycerophosphate phosphohydrolase | H2O + Dianteisoheptadecanoylphosphatidylglycerophosphate => Phosphate + H+ + Dianteisoheptadecanoylphosphatidylglycerol | cytosol | 3.1.3.27 | HCH_RS26760 or HCH_RS07905 | -
anteisoheptadecanoyl-glycerol-3-phosphate O-acyltransferase | Glycerol-3-phosphate + fa12coa => CoA + 1-anteisoheptadecanoyl-sn-glycerol 3-phosphate | cytosol | 2.3.1.15 | HCH_RS22850 or HCH_RS28265 | -
12-methyl-tetra-decanoyl-ACP:[acyl-carrier-protein] transferase | CoA + 2 H+ + 12-methyl-tetra-decanoyl-ACP <=> fa4coa + ACP | cytosol | 2.3.1.0 | HCH_RS09740 and HCH_RS27545 and HCH_RS15500 and HCH_RS15675 | -
anteisopentadecanoyl-glycerol-3-phosphate O-acyltransferase | Glycerol-3-phosphate + fa4coa => CoA + 1-anteisopentadecanoyl-sn-glycerol 3-phosphate | cytosol | 2.3.1.15 | HCH_RS22850 or HCH_RS28265 | -
anteisopentadecanoyl-1-acylglycerol-3-phosphate O-acyltransferase | fa4coa + 1-anteisopentadecanoyl-sn-glycerol 3-phosphate => CoA + H+ + 1,2-dianteisopentadecanoyl-sn-glycerol 3-phosphate | cytosol | 2.3.1.51 | HCH_RS07945 and HCH_RS12445 and HCH_RS07780 | -
anteisopentadecanoyl-phosphatidate cytidylyltransferase | CTP + 1,2-dianteisopentadecanoyl-sn-glycerol 3-phosphate <=> PPi + H+ + CDP-1,2-dianteisopentadecanoylglycerol | cytosol | 2.7.7.41 | HCH_RS23565 and HCH_RS09250 | -
anteisopentadecanoyl-CDPdiacylglycerol-serine O-phosphatidyltransferase | L-Serine + CDP-1,2-dianteisopentadecanoylglycerol => CMP + 2 H+ + Dianteisopentadecanoylphosphatidylserine | cytosol | 2.7.8.8 | HCH_RS26580 | -
anteisopentadecanoyl-phosphatidylserine decarboxylase | 2 H+ + Dianteisopentadecanoylphosphatidylserine <=> CO2 + Dianteisopentadecanoylphosphatidylethanolamine | cytosol | 4.1.1.65 | HCH_RS24240 | -
anteisopentadecanoyl-CDPdiacylglycerol:sn-glycerol-3-phosphate 3-phosphatidyltransferase | Glycerol-3-phosphate + CDP-1,2-dianteisopentadecanoylglycerol <=> CMP + Dianteisopentadecanoylphosphatidylglycerophosphate | cytosol | 2.7.8.5 | HCH_RS18055 and HCH_RS08650 | -
anteisopentadecanoyl-Phosphatidylglycerophosphate phosphohydrolase | H2O + Dianteisopentadecanoylphosphatidylglycerophosphate => Phosphate + H+ + Dianteisopentadecanoylphosphatidylglycerol | cytosol | 3.1.3.27 | HCH_RS26760 or HCH_RS07905 | -
anteisopentadecanoyl-Diacylglycerol kinase | ATP + 1,2-Dianteisopentadecanoyl-sn-glycerol <=> ADP + 1,2-dianteisopentadecanoyl-sn-glycerol 3-phosphate | cytosol | 2.7.1.107 | HCH_RS21805 | -
12-methyl-tridecanoyl-ACP:[acyl-carrier-protein] transferase | CoA + 2 H+ + 12-methyl-tridecanoyl-ACP <=> fa1coa + ACP | cytosol | 2.3.1.0 | HCH_RS09740 and HCH_RS27545 and HCH_RS15500 and HCH_RS15675 | -
isotetradecanoyl-1-acylglycerol-3-phosphate O-acyltransferase | fa1coa + 1-isotetradecanoyl-sn-glycerol 3-phosphate => CoA + H+ + 1,2-diisotetradecanoyl-sn-glycerol 3-phosphate | cytosol | 2.3.1.51 | HCH_RS07945 and HCH_RS07780 and HCH_RS12445 | -
isotetradecanoyl-phosphatidate cytidylyltransferase | CTP + 1,2-diisotetradecanoyl-sn-glycerol 3-phosphate <=> PPi + H+ + CDP-1,2-diisotetradecanoylglycerol | cytosol | 2.7.7.41 | HCH_RS23565 and HCH_RS09250 | -
isotetradecanoyl-CDPdiacylglycerol-serine O-phosphatidyltransferase | L-Serine + CDP-1,2-diisotetradecanoylglycerol => CMP + 2 H+ + Diisotetradecanoylphosphatidylserine | cytosol | 2.7.8.8 | HCH_RS26580 | -
isotetradecanoyl-phosphatidylserine decarboxylase | 2 H+ + Diisotetradecanoylphosphatidylserine <=> CO2 + Diisotetradecanoylphosphatidylethanolamine | cytosol | 4.1.1.65 | HCH_RS24240 | -
isotetradecanoyl-CDPdiacylglycerol:sn-glycerol-3-phosphate 3-phosphatidyltransferase | Glycerol-3-phosphate + CDP-1,2-diisotetradecanoylglycerol <=> CMP + Diisotetradecanoylphosphatidylglycerophosphate | cytosol | 2.7.8.5 | HCH_RS18055 and HCH_RS08650 | -
isotetradecanoyl-Phosphatidylglycerophosphate phosphohydrolase | H2O + Diisotetradecanoylphosphatidylglycerophosphate => Phosphate + H+ + Diisotetradecanoylphosphatidylglycerol | cytosol | 3.1.3.27 | HCH_RS26760 or HCH_RS07905 | -
isotetradecanoyl-Diacylglycerol kinase | ATP + 1,2-Diisotetradecanoyl-sn-glycerol <=> ADP + 1,2-diisotetradecanoyl-sn-glycerol 3-phosphate | cytosol | 2.7.1.107 | HCH_RS21805 | -
isotetradecanoyl-glycerol-3-phosphate O-acyltransferase | Glycerol-3-phosphate + fa1coa => CoA + 1-isotetradecanoyl-sn-glycerol 3-phosphate | cytosol | 2.3.1.15 | HCH_RS22850 or HCH_RS28265 | -
15-methyl-hexa-decanoyl-ACP:[acyl-carrier-protein] transferase | CoA + 2 H+ + 15-methyl-hexa-decanoyl-ACP <=> fa11coa + ACP | cytosol | 2.3.1.0 | HCH_RS09740 and HCH_RS27545 and HCH_RS15500 and HCH_RS15675 | -
isoheptadecanoyl-glycerol-3-phosphate O-acyltransferase | Glycerol-3-phosphate + fa11coa => CoA + 1-isoheptadecanoyl-sn-glycerol 3-phosphate | cytosol | 2.3.1.15 | HCH_RS22850 or HCH_RS28265 | -
isoheptadecanoyl-1-acylglycerol-3-phosphate O-acyltransferase | fa11coa + 1-isoheptadecanoyl-sn-glycerol 3-phosphate => CoA + H+ + 1,2-diisoheptadecanoyl-sn-glycerol 3-phosphate | cytosol | 2.3.1.51 | HCH_RS07945 and HCH_RS07780 and HCH_RS12445 | -
isoheptadecanoyl-Diacylglycerol kinase | ATP + 1,2-Diisoheptadecanoyl-sn-glycerol <=> ADP + 1,2-diisoheptadecanoyl-sn-glycerol 3-phosphate | cytosol | 2.7.1.107 | HCH_RS21805 | -
isoheptadecanoyl-phosphatidate cytidylyltransferase | CTP + 1,2-diisoheptadecanoyl-sn-glycerol 3-phosphate <=> PPi + H+ + CDP-1,2-diisoheptadecanoylglycerol | cytosol | 2.7.7.41 | HCH_RS23565 and HCH_RS09250 | -
isoheptadecanoyl-CDPdiacylglycerol-serine O-phosphatidyltransferase | L-Serine + CDP-1,2-diisoheptadecanoylglycerol => CMP + 2 H+ + Diisoheptadecanoylphosphatidylserine | cytosol | 2.7.8.8 | HCH_RS26580 | -
isoheptadecanoyl-phosphatidylserine decarboxylase | 2 H+ + Diisoheptadecanoylphosphatidylserine <=> CO2 + Diisoheptadecanoylphosphatidylethanolamine | cytosol | 4.1.1.65 | HCH_RS24240 | -
isoheptadecanoyl-CDPdiacylglycerol:sn-glycerol-3-phosphate 3-phosphatidyltransferase | Glycerol-3-phosphate + CDP-1,2-diisoheptadecanoylglycerol <=> CMP + Diisoheptadecanoylphosphatidylglycerophosphate | cytosol | 2.7.8.5 | HCH_RS18055 and HCH_RS08650 | -
isoheptadecanoyl-Phosphatidylglycerophosphate phosphohydrolase | H2O + Diisoheptadecanoylphosphatidylglycerophosphate => Phosphate + H+ + Diisoheptadecanoylphosphatidylglycerol | cytosol | 3.1.3.27 | HCH_RS26760 or HCH_RS07905 | -
3-methylbutanoyl-CoA:[acyl-carrier-protein] transferase | Isovaleryl-CoA + ACP <=> CoA + H+ + isovaleryl-ACP | cytosol | 2.3.1.0 | HCH_RS09740 and HCH_RS27545 and HCH_RS15500 and HCH_RS15675 | -
3-methylbutanoyl-ACP:malonyl-[acyl-carrier-protein] C-acyltransferase (decarboxylating) | Malonyl-acyl-carrierprotein- + isovaleryl-ACP => CO2 + ACP + 5-methyl-3-oxo-hexanoyl-ACP | cytosol | 2.3.1.0 | HCH_RS11985 | -
5-methyl-3-oxo-hexanoyl-ACP:NADP+ oxidoreductase | NADPH + H+ + 5-methyl-3-oxo-hexanoyl-ACP <=> NADP + 5-methyl-3-hydroxy-hexanoyl-ACP | cytosol | 1.1.1.0 | HCH_RS15005 and HCH_RS22445 and HCH_RS09745 and HCH_RS23080 and HCH_RS00585 | -
5-methyl-3-hydroxy-hexanoyl-ACP hydro-lyase | 5-methyl-3-hydroxy-hexanoyl-ACP => H2O + 5-methyl-trans-hex-2-enoyl-ACP | cytosol | 4.2.1.0 | - | -
5-methyl-trans-hex-2-enoyl-ACP:NAD+ oxidoreductase (A-specific) | NADH + H+ + 5-methyl-trans-hex-2-enoyl-ACP => NAD + 5-methyl-hexanoyl-ACP | cytosol | 1.3.1.0 | HCH_RS11395 | -
5-methyl-hexanoyl-ACP:malonyl-[acyl-carrier-protein] C-acyltransferase (decarboxylating) | Malonyl-acyl-carrierprotein- + 5-methyl-hexanoyl-ACP => CO2 + ACP + 7-methyl-3-oxo-octanoyl-ACP | cytosol | 2.3.1.0 | HCH_RS11985 | -
7-methyl-3-oxo-octanoyl-ACP:NADP+ oxidoreductase | NADPH + H+ + 7-methyl-3-oxo-octanoyl-ACP <=> NADP + 7-methyl-3-hydroxy-octanoyl-ACP | cytosol | 1.1.1.0 | HCH_RS15005 and HCH_RS22445 and HCH_RS09745 and HCH_RS23080 and HCH_RS00585 | -
7-methyl-3-hydroxy-octanoyl-ACP hydro-lyase | 7-methyl-3-hydroxy-octanoyl-ACP => H2O + 7-methyl-trans-oct-2-enoyl-ACP | cytosol | 4.2.1.0 | - | -
7-methyl-trans-oct-2-enoyl-ACP:NAD+ oxidoreductase (A-specific) | NADH + H+ + 7-methyl-trans-oct-2-enoyl-ACP => NAD + 7-methyl-octanoyl-ACP | cytosol | 1.3.1.0 | HCH_RS11395 | -
7-methyl-octanoyl-ACP:malonyl-[acyl-carrier-protein] C-acyltransferase (decarboxylating) | Malonyl-acyl-carrierprotein- + 7-methyl-octanoyl-ACP => CO2 + ACP + 9-methyl-3-oxo-decanoyl-ACP | cytosol | 2.3.1.0 | HCH_RS11985 | -
9-methyl-3-oxo-decanoyl-ACP:NADP+ oxidoreductase | NADPH + H+ + 9-methyl-3-oxo-decanoyl-ACP <=> NADP + 9-methyl-3-hydroxy-decanoyl-ACP | cytosol | 1.1.1.0 | HCH_RS15005 and HCH_RS22445 and HCH_RS09745 and HCH_RS23080 and HCH_RS00585 | -
9-methyl-3-hydroxy-decanoyl-ACP hydro-lyase | 9-methyl-3-hydroxy-decanoyl-ACP => H2O + 9-methyl-trans-dec-2-enoyl-ACP | cytosol | 4.2.1.0 | - | -
9-methyl-trans-dec-2-enoyl-ACP:NAD+ oxidoreductase (A-specific) | NADH + H+ + 9-methyl-trans-dec-2-enoyl-ACP => NAD + 9-methyl-decanoyl-ACP | cytosol | 1.3.1.0 | HCH_RS11395 | -
9-methyl-decanoyl-ACP:malonyl-[acyl-carrier-protein] C-acyltransferase (decarboxylating) | Malonyl-acyl-carrierprotein- + 9-methyl-decanoyl-ACP => CO2 + ACP + 11-methyl-3-oxo-dodecanoyl-ACP | cytosol | 2.3.1.0 | HCH_RS11985 | -
11-methyl-3-oxo-dodecanoyl-ACP:NADP+ oxidoreductase | NADPH + H+ + 11-methyl-3-oxo-dodecanoyl-ACP <=> NADP + 11-methyl-3-hydroxy-dodecanoyl-ACP | cytosol | 1.1.1.0 | HCH_RS15005 and HCH_RS22445 and HCH_RS09745 and HCH_RS23080 and HCH_RS00585 | -
11-methyl-3-hydroxy-dodecanoyl-ACP hydro-lyase | 11-methyl-3-hydroxy-dodecanoyl-ACP => H2O + 11-methyl-trans-dodec-2-enoyl-ACP | cytosol | 4.2.1.0 | - | -
11-methyl-trans-dodec-2-enoyl-ACP:NAD+ oxidoreductase (A-specific) | NADH + H+ + 11-methyl-trans-dodec-2-enoyl-ACP => NAD + 11-methyl-dodecanoyl-ACP | cytosol | 1.3.1.0 | HCH_RS11395 | -
11-methyl-dodecanoyl-ACP:malonyl-[acyl-carrier-protein] C-acyltransferase (decarboxylating) | Malonyl-acyl-carrierprotein- + 11-methyl-dodecanoyl-ACP => CO2 + ACP + 13-methyl-3-oxo-tetra-decanoyl-ACP | cytosol | 2.3.1.0 | HCH_RS11985 | -
13-methyl-3-oxo-tetra-decanoyl-ACP:NADP+ oxidoreductase | NADPH + H+ + 13-methyl-3-oxo-tetra-decanoyl-ACP <=> NADP + 13-methyl-3-hydroxy-tetra-decanoyl-ACP | cytosol | 1.1.1.0 | HCH_RS15005 and HCH_RS22445 and HCH_RS09745 and HCH_RS23080 and HCH_RS00585 | -
13-methyl-3-hydroxy-tetra-decanoyl-ACP hydro-lyase | 13-methyl-3-hydroxy-tetra-decanoyl-ACP => H2O + 13-methyl-trans-tetra-dec-2-enoyl-ACP | cytosol | 4.2.1.0 | - | -
13-methyl-trans-tetra-dec-2-enoyl-ACP:NAD+ oxidoreductase (A-specific) | NADH + H+ + 13-methyl-trans-tetra-dec-2-enoyl-ACP => NAD + 13-methyl-tetra-decanoyl-ACP | cytosol | 1.3.1.0 | HCH_RS11395 | -
13-methyl-tetra-decanoyl-ACP:malonyl-[acyl-carrier-protein] C-acyltransferase (decarboxylating) | Malonyl-acyl-carrierprotein- + 13-methyl-tetra-decanoyl-ACP => CO2 + ACP + 15-methyl-3-oxo-hexa-decanoyl-ACP | cytosol | 2.3.1.0 | HCH_RS11985 | -
15-methyl-3-oxo-hexa-decanoyl-ACP:NADP+ oxidoreductase | NADPH + H+ + 15-methyl-3-oxo-hexa-decanoyl-ACP <=> NADP + 15-methyl-3-hydroxy-hexa-decanoyl-ACP | cytosol | 1.1.1.0 | HCH_RS15005 and HCH_RS22445 and HCH_RS09745 and HCH_RS23080 and HCH_RS00585 | -
15-methyl-3-hydroxy-hexa-decanoyl-ACP hydro-lyase | 15-methyl-3-hydroxy-hexa-decanoyl-ACP => H2O + 15-methyl-trans-hexa-dec-2-enoyl-ACP | cytosol | 4.2.1.0 | - | -
15-methyl-trans-hexa-dec-2-enoyl-ACP:NAD+ oxidoreductase (A-specific) | NADH + H+ + 15-methyl-trans-hexa-dec-2-enoyl-ACP => NAD + 15-methyl-hexa-decanoyl-ACP | cytosol | 1.3.1.0 | HCH_RS11395 | -
4-methyl-3-oxo-pentanoyl-ACP:NADP+ oxidoreductase | NADPH + H+ + 4-methyl-3-oxo-pentanoyl-ACP <=> NADP + 4-methyl-3-hydroxy-pentanoyl-ACP | cytosol | 1.1.1.0 | HCH_RS15005 and HCH_RS22445 and HCH_RS09745 and HCH_RS23080 and HCH_RS00585 | -
4-methyl-3-oxo-hexanoyl-ACP:NADP+ oxidoreductase | NADPH + H+ + 4-methyl-3-oxo-hexanoyl-ACP <=> NADP + 4-methyl-3-hydroxy-hexanoyl-ACP | cytosol | 1.1.1.0 | HCH_RS15005 and HCH_RS22445 and HCH_RS09745 and HCH_RS23080 and HCH_RS00585 | -
4-methyl-3-hydroxy-hexanoyl-ACP hydro-lyase | 4-methyl-3-hydroxy-hexanoyl-ACP => H2O + 4-methyl-trans-hex-2-enoyl-ACP | cytosol | 4.2.1.0 | - | -
4-methyl-trans-hex-2-enoyl-ACP:NAD+ oxidoreductase (A-specific) | NADH + H+ + 4-methyl-trans-hex-2-enoyl-ACP => NAD + 4-methyl-hexanoyl-ACP | cytosol | 1.3.1.0 | HCH_RS11395 | -
4-methyl-hexanoyl-ACP:malonyl-[acyl-carrier-protein] C-acyltransferase (decarboxylating) | Malonyl-acyl-carrierprotein- + 4-methyl-hexanoyl-ACP => CO2 + ACP + 6-methyl-3-oxo-octanoyl-ACP | cytosol | 2.3.1.0 | HCH_RS11985 | -
6-methyl-3-oxo-octanoyl-ACP:NADP+ oxidoreductase | NADPH + H+ + 6-methyl-3-oxo-octanoyl-ACP <=> NADP + 6-methyl-3-hydroxy-octanoyl-ACP | cytosol | 1.1.1.0 | HCH_RS15005 and HCH_RS22445 and HCH_RS09745 and HCH_RS23080 and HCH_RS00585 | -
6-methyl-3-hydroxy-octanoyl-ACP hydro-lyase | 6-methyl-3-hydroxy-octanoyl-ACP => H2O + 6-methyl-trans-oct-2-enoyl-ACP | cytosol | 4.2.1.0 | - | -
6-methyl-trans-oct-2-enoyl-ACP:NAD+ oxidoreductase (A-specific) | NADH + H+ + 6-methyl-trans-oct-2-enoyl-ACP => NAD + 6-methyl-octanoyl-ACP | cytosol | 1.3.1.0 | HCH_RS11395 | -